One subsystem of Lactobacillus helveticus CIRM-BIA 951 (Tjmoutinho/Lactobacillus), a genome-scale metabolic model of Lactobacillus helveticus: 10 reactions and 5 genes.
The model file names no subsystems; reactions are grouped by the subsystem or pathway that their identifiers have in BiGG, VMH, KEGG or MetaCyc, so a group may be only a fragment of its pathway.

reaction | equation | compartment | EC | gene rule | PMID
ATP:pantothenate 4'-phosphotransferase | ATP + PAN <=> ADP + H+ + 4-phosphopantothenate | cytosol | 2.7.1.33 | 1226334_._3_._peg_._872 or 1226334_._3_._peg_._872 | -
(R)-4'-Phosphopantothenate:L-cysteine ligase | CTP + L-Cysteine + 4-phosphopantothenate => PPi + CMP + 2 H+ + (R)-4'-Phosphopantothenoyl-L-cysteine | cytosol | 6.3.2.5 | 1226334_._3_._peg_._1761 | -
ATP:pantothenate 4'-phosphotransferase | ATP + N-Pantothenoylcysteine <=> ADP + H+ + (R)-4'-Phosphopantothenoyl-L-cysteine | cytosol | 2.7.1.33 | 1226334_._3_._peg_._872 | -
N-[(R)-4'-Phosphopantothenoyl]-L-cysteine carboxy-lyase | H+ + (R)-4'-Phosphopantothenoyl-L-cysteine => CO2 + Phosphopantetheine | cytosol | 4.1.1.36 | 1226334_._3_._peg_._1761 and 1226334_._3_._peg_._1761 | -
ATP:pantetheine-4'-phosphate adenylyltransferase | ATP + Phosphopantetheine <=> PPi + Dephospho-CoA | cytosol | 2.7.7.3 | 1226334_._3_._peg_._1201 | -
ATP:dephospho-CoA 3'-phosphotransferase | ATP + Dephospho-CoA => ADP + CoA + H+ | cytosol | 2.7.1.24 | 1226334_._3_._peg_._1243 | -
ATP:pantothenate 4'-phosphotransferase | ATP + Pantetheine <=> ADP + H+ + Phosphopantetheine | cytosol | 2.7.1.33, 2.7.1.34 | 1226334_._3_._peg_._872 | -
[Acyl-carrier-protein] 4'-pantetheine-phosphohydrolase | 2 H+ + Phosphopantetheine + apo-ACP => H2O + ACP | cytosol | 3.1.4.14 | - | -
(R)-4'-Phosphopantothenate:L-cysteine ligase | ATP + L-Cysteine + 4-phosphopantothenate => PPi + AMP + 2 H+ + (R)-4'-Phosphopantothenoyl-L-cysteine | cytosol | 6.3.2.5, 6.3.2.51 | 1226334_._3_._peg_._1761 | -
5,10-Methylenetetrahydrofolate:3-methyl-2-oxobutanoate hydroxymethyltransferase | H2O + 3-Methyl-2-oxobutanoate + 5-10-Methylenetetrahydrofolate <=> Tetrahydrofolate + 2-Dehydropantoate | cytosol | 2.1.2.11 | 1226334_._3_._peg_._1622 | -

Genes: 1226334_._3_._peg_._1761, 1226334_._3_._peg_._1243, 1226334_._3_._peg_._1201, 1226334_._3_._peg_._872, 1226334_._3_._peg_._1622

Subsystem: Pantothenate and CoA biosynthesis